Nostoc-punctiforme (paromita98/RECONSTRUCTION-OF-GENOME-SCALE-METABOLIC-MODEL): 3,4,6-trichlorocatechol degradation
Organism: Nostoc punctiforme
13 reactions and 4 genes.

- H2O + 4-Carboxymethylenebut-2-en-4-olide -> H+ + Maleylacetate in the cytosol. 4-Carboxymethylenebut-2-en-4-olide lactonohydrolase (EC 3.1.1.45), encoded by NC_010628_1_1606361_1607185.
- H+ + NADH + Maleylacetate -> NAD + 3-Oxoadipate in the cytosol. 3-oxoadipate:NAD+ oxidoreductase (EC 1.3.1.32), encoded by NC_010628_1_1438454_1439893 or NC_010628_1_5750483_5749086 or NC_010628_1_6551377_6552798.
- H+ + NADPH + Maleylacetate -> NADP + 3-Oxoadipate in the cytosol. 3-oxoadipate:NADP+ oxidoreductase (EC 1.3.1.32), encoded by NC_010628_1_1438454_1439893 or NC_010628_1_5750483_5749086 or NC_010628_1_6551377_6552798.
- H2O + 5-Fluoromuconolactone <-> 2 H+ + F- + Maleylacetate in the cytosol. 5-fluoromuconolactone lactonohydrolase (EC 3.1.1.45), encoded by NC_010628_1_1606361_1607185.
- H2O + 4-Fluoromuconolactone <-> 2 H+ + F- + Maleylacetate in the cytosol. 4-fluoromuconolactone lactonohydrolase (EC 3.1.1.45), encoded by NC_010628_1_1606361_1607185.
- H2O + Protoanemonin -> H+ + cis-Acetylacrylate in the cytosol. Protoanemonin lactonohydrolase (EC 3.1.1.45), encoded by NC_010628_1_1606361_1607185.
- H2O + cis-2-Chlorodienelactone -> H+ + 2-Chloromaleylacetate in the cytosol. rxn03801 (EC 3.1.1.45), encoded by NC_010628_1_1606361_1607185.
- H2O + 2,5-Dichloro-carboxymethylenebut-2-en-4-olide -> H+ + 2,5-Dichloro-4-oxohex-2-enedioate in the cytosol. 4-carboxymethylenebut-2-en-4-olide lactonohydrolase (EC 3.1.1.45), encoded by NC_010628_1_1606361_1607185.
- H2O + trans-4-Carboxymethylenebut-2-en-4-olide -> H+ + Maleylacetate in the cytosol. 4-carboxymethylenebut-2-en-4-olide lactonohydrolase (EC 3.1.1.45), encoded by NC_010628_1_1606361_1607185.
- H2O + 2,3,5-Trichlorodienelactone -> H+ + 2,3,5-Trichloromaleylacetate in the cytosol. 2,3,5-trichlorodienelactone lactonohydrolase (EC 3.1.1.45), encoded by NC_010628_1_1606361_1607185.
- H2O + 3-Chloro-2-methyldienelactone -> H+ + 3-Chloro-2-methylmaleylacetate in the cytosol. dienelactone hydrolase (EC 3.1.1.45), encoded by NC_010628_1_1606361_1607185.
- H2O + 2-Chloro-5-methyl-cis-dienelactone -> H+ + 2-Chloro-5-methylmaleylacetate in the cytosol. dienelactone hydrolase (EC 3.1.1.45), encoded by NC_010628_1_1606361_1607185.
- H+ + NADH + 5-Methylmaleylacetate -> NAD + 2-Methyl-3-oxoadipate in the cytosol. maleylacetate reductase (EC 1.3.1.32), encoded by NC_010628_1_1438454_1439893 or NC_010628_1_5750483_5749086 or NC_010628_1_6551377_6552798.